mycolate biosynthesis in an organism or community that the file does not name
Subsystem of GCA_000156175.1 (dienerlab/2026_strain_course), a genome-scale metabolic model of an organism or community that the file does not name. It holds 28 reactions and 1 gene.

1. Butyryl-[acyl-carrier protein]:malonyl-CoA C-acyltransferase(decarboxylating, oxoacyl- and enoyl-reducing) (rxn05322_c0), EC 2.3.1.85, 2.3.1.86
   H+ + NADH + But-2-enoyl-[acyl-carrier protein] => NAD + Butyryl-ACP  (cytosol)
   Genes: GG692710_1_760
   KEGG R04429; MetaNetX MNXR108883

2. butyryl-[acyl-carrier protein]:malonyl-[acyl-carrier-protein] C-acyltransferase (decarboxylating) (rxn05346_c0), EC 2.3.1.85, 2.3.1.86
   H+ + Butyryl-ACP + Malonyl-acyl-carrierprotein- => CO2 + 3-Oxohexanoyl-[acp] + ACP  (cytosol)
   Genes: GG692710_1_760
   KEGG R04952; MetaNetX MNXR109245

3. (3R)-3-Hydroxyhexanoyl-[acyl-carrier-protein]:NADP+ oxidoreductase (rxn05337_c0), EC 2.3.1.85, 2.3.1.86
   NADP + D-3-Hydroxyhexanoyl-[acp] <=> H+ + NADPH + 3-Oxohexanoyl-[acp]  (cytosol)
   Genes: GG692710_1_760
   KEGG R04953; MetaNetX MNXR94952

4. acetyl-CoA:[acyl-carrier-protein] S-acetyltransferase (rxn05349_c0), EC 2.3.1.85, 2.3.1.86
   Acetyl-CoA + ACP <=> CoA + Acetyl-ACP  (cytosol)
   Genes: GG692710_1_760
   KEGG R01624; MetaNetX MNXR95376

5. Acyl-[acyl-carrier-protein]:malonyl-[acyl-carrier-protein] C-acyltransferase (decarboxylating) (rxn05347_c0), EC 2.3.1.85, 2.3.1.86
   H+ + Malonyl-acyl-carrierprotein- + Acetyl-ACP => CO2 + Acetoacetyl-ACP + ACP  (cytosol)
   Genes: GG692710_1_760
   KEGG R04355; MetaNetX MNXR100912

6. (3R)-3-Hydroxybutanoyl-[acyl-carrier protein]:NADP+ oxidoreductase (rxn05339_c0), EC 2.3.1.85, 2.3.1.86
   NADP + (R)-3-Hydroxybutanoyl-[acyl-carrier protein] <=> H+ + NADPH + Acetoacetyl-ACP  (cytosol)
   Genes: GG692710_1_760
   KEGG R04533; MetaNetX MNXR94951

7. Malonyl-CoA:[acyl-carrier-protein] S-malonyltransferase (rxn05465_c0), EC 2.3.1.85, 2.3.1.86
   ACP + Malonyl-CoA => CoA + Malonyl-acyl-carrierprotein-  (cytosol)
   Genes: GG692710_1_760
   KEGG R01626; MetaNetX MNXR101421

8. Octanoyl-[acyl-carrier protein]:malonyl-[acyl-carrier-protein] C-acyltransferase (decarboxylating) (rxn05343_c0), EC 2.3.1.85, 2.3.1.86
   H+ + Octanoyl-ACP + Malonyl-acyl-carrierprotein- => CO2 + 3-oxodecanoyl-acp + ACP  (cytosol)
   Genes: GG692710_1_760
   KEGG R04960; MetaNetX MNXR109251

9. (3R)-3-Hydroxydecanoyl-[acyl-carrier-protein]:NADP+ oxidoreductase (rxn05338_c0), EC 2.3.1.85, 2.3.1.86
   H+ + NADPH + 3-oxodecanoyl-acp => NADP + (R)-3-Hydroxydecanoyl-[acyl-carrier protein]  (cytosol)
   Genes: GG692710_1_760
   KEGG R04534; MetaNetX MNXR94941

10. (3R)-3-Hydroxybutanoyl-[acyl-carrier-protein] hydro-lyase (rxn05333_c0), EC 2.3.1.85, 2.3.1.86
   (R)-3-Hydroxydecanoyl-[acyl-carrier protein] <=> H2O + (2E)-Decenoyl-[acp]  (cytosol)
   Genes: GG692710_1_760
   KEGG R04535; MetaNetX MNXR94876

11. Decanoyl-[acyl-carrier protein]:malonyl-CoA C-acyltransferase(decarboxylating, oxoacyl- and enoyl-reducing) (rxn05327_c0), EC 2.3.1.85, 2.3.1.86
   H+ + NADH + (2E)-Decenoyl-[acp] => NAD + Decanoyl-ACP  (cytosol)
   Genes: GG692710_1_760
   KEGG R04961; MetaNetX MNXR109252

12. Decanoyl-[acyl-carrier protein]:malonyl-[acyl-carrier-protein] C-acyltransferase (decarboxylating) (rxn05348_c0), EC 2.3.1.85, 2.3.1.86
   H+ + Decanoyl-ACP + Malonyl-acyl-carrierprotein- => CO2 + 3-oxododecanoyl-acp + ACP  (cytosol)
   Genes: GG692710_1_760
   KEGG R04963; MetaNetX MNXR109254

13. (3R)-3-Hydroxydodecanoyl-[acyl-carrier-protein]:NADP+ oxidoreductase (rxn05340_c0), EC 2.3.1.85, 2.3.1.86
   NADP + D-3-Hydroxydodecanoyl-[acp] <=> H+ + NADPH + 3-oxododecanoyl-acp  (cytosol)
   Genes: GG692710_1_760
   KEGG R04964; MetaNetX MNXR94942

14. Tetradecanoyl-[acyl-carrier protein]:malonyl-[acyl-carrier-protein] C-acyltransferase (decarboxylating) (rxn05344_c0), EC 2.3.1.85, 2.3.1.86
   H+ + Myristoyl-ACP + Malonyl-acyl-carrierprotein- => CO2 + 3-oxohexadecanoyl-acp + ACP  (cytosol)
   Genes: GG692710_1_760
   KEGG R04968; MetaNetX MNXR109257

15. (3R)-3-Hydroxypalmitoyl-[acyl-carrier-protein]:NADP+ oxidoreductase (rxn05336_c0), EC 2.3.1.85, 2.3.1.86
   NADP + R-3-hydroxypalmitoyl-acyl-carrierprotein- <=> H+ + NADPH + 3-oxohexadecanoyl-acp  (cytosol)
   Genes: GG692710_1_760
   KEGG R04543; MetaNetX MNXR94946

16. dodecanoyl-[acyl-carrier-protein]:malonyl-[acyl-carrier-protein] C-acyltransferase (decarboxylating) (rxn05345_c0), EC 2.3.1.85, 2.3.1.86
   H+ + Dodecanoyl-ACP + Malonyl-acyl-carrierprotein- => CO2 + 3-oxotetradecanoyl-acp + ACP  (cytosol)
   Genes: GG692710_1_760
   KEGG R04726; MetaNetX MNXR109082

17. (3R)-3-Hydroxytetradecanoyl-[acyl-carrier-protein]:NADP+ oxidoreductase (rxn05342_c0), EC 2.3.1.85, 2.3.1.86
   NADP + HMA <=> H+ + NADPH + 3-oxotetradecanoyl-acp  (cytosol)
   Genes: GG692710_1_760
   KEGG R04566; MetaNetX MNXR94944

18. hexanoyl-[acyl-carrier protein]:malonyl-[acyl-carrier-protein] C-acyltransferase (decarboxylating) (rxn05350_c0), EC 2.3.1.85, 2.3.1.86
   H+ + Hexanoyl-ACP + Malonyl-acyl-carrierprotein- => CO2 + 3-oxooctanoyl-acp + ACP  (cytosol)
   Genes: GG692710_1_760
   KEGG R04957; MetaNetX MNXR109248

19. (3R)-3-Hydroxyoctanoyl-[acyl-carrier-protein]:NADP+ oxidoreductase (rxn05341_c0), EC 2.3.1.85, 2.3.1.86
   NADP + (R)-3-Hydroxyoctanoyl-[acyl-carrier protein] <=> H+ + NADPH + 3-oxooctanoyl-acp  (cytosol)
   Genes: GG692710_1_760
   KEGG R04536; MetaNetX MNXR94953

20. Dodecanoyl-[acyl-carrier protein]:malonyl-CoA C-acyltransferase(decarboxylating, oxoacyl- and enoyl-reducing) (rxn05324_c0), EC 2.3.1.85, 2.3.1.86
   H+ + NADH + (2E)-Dodecenoyl-[acp] => NAD + Dodecanoyl-ACP  (cytosol)
   Genes: GG692710_1_760
   KEGG R04724; MetaNetX MNXR109080

21. (3R)-3-Hydroxybutanoyl-[acyl-carrier-protein] hydro-lyase (rxn05330_c0), EC 2.3.1.85, 2.3.1.86
   D-3-Hydroxyhexanoyl-[acp] <=> H2O + (2E)-Hexenoyl-[acp]  (cytosol)
   Genes: GG692710_1_760
   KEGG R04954; MetaNetX MNXR94887

22. Hexanoyl-[acyl-carrier protein]:malonyl-CoA C-acyltransferase(decarboxylating, oxoacyl- and enoyl-reducing) (rxn05326_c0), EC 2.3.1.85, 2.3.1.86
   H+ + NADH + (2E)-Hexenoyl-[acp] => NAD + Hexanoyl-ACP  (cytosol)
   Genes: GG692710_1_760
   KEGG R04955; MetaNetX MNXR109246

23. (3R)-3-Hydroxypalmitoyl-[acyl-carrier-protein] hydro-lyase (rxn05332_c0), EC 2.3.1.85, 2.3.1.86
   R-3-hydroxypalmitoyl-acyl-carrierprotein- <=> H2O + (2E)-Hexadecenoyl-[acp]  (cytosol)
   Genes: GG692710_1_760
   KEGG R04544; MetaNetX MNXR94881

24. Hexadecanoyl-[acyl-carrier protein]:malonyl-CoA C-acyltransferase(decarboxylating, oxoacyl- and enoyl-reducing) (rxn05328_c0), EC 2.3.1.85, 2.3.1.86
   H+ + NADH + (2E)-Hexadecenoyl-[acp] => NAD + hexadecanoyl-acp  (cytosol)
   Genes: GG692710_1_760
   KEGG R04969; MetaNetX MNXR109258

25. (3R)-3-Hydroxybutanoyl-[acyl-carrier-protein] hydro-lyase (rxn05334_c0), EC 2.3.1.85, 2.3.1.86
   (R)-3-Hydroxyoctanoyl-[acyl-carrier protein] => H2O + (2E)-Octenoyl-[acp]  (cytosol)
   Genes: GG692710_1_760
   KEGG R04537; MetaNetX MNXR94888

26. Octanoyl-[acyl-carrier protein]:malonyl-CoA C-acyltransferase(decarboxylating, oxoacyl- and enoyl-reducing) (rxn05325_c0), EC 2.3.1.85, 2.3.1.86
   H+ + NADH + (2E)-Octenoyl-[acp] => NAD + Octanoyl-ACP  (cytosol)
   Genes: GG692710_1_760
   KEGG R04958; MetaNetX MNXR109249

27. (3R)-3-Hydroxypalmitoyl-[acyl-carrier-protein] hydro-lyase (rxn05335_c0), EC 2.3.1.85, 2.3.1.86
   HMA <=> H2O + (2E)-Tetradecenoyl-[acp]  (cytosol)
   Genes: GG692710_1_760
   KEGG R04568; MetaNetX MNXR94879

28. Tetradecanoyl-[acyl-carrier protein]:malonyl-CoA C-acyltransferase(decarboxylating, oxoacyl- and enoyl-reducing) (rxn05323_c0), EC 2.3.1.85, 2.3.1.86
   H+ + NADH + (2E)-Tetradecenoyl-[acp] => NAD + Myristoyl-ACP  (cytosol)
   Genes: GG692710_1_760
   KEGG R04966; MetaNetX MNXR109255